One subsystem of pseudomodel (karthik1290/Metrec), a genome-scale metabolic model of Pseudomonas aeruginosa PAO1: 6 reactions and 5 genes.

reaction | equation | compartment | EC | gene rule | PMID
Acyl-CoA dehydrogenase (2-Methylbutanoyl - trans-2-methylbut) | 2-Methylbutanoyl-CoA + FAD <=> trans-2-Methylbut-2-enoyl-CoA + FADH2 | cytoplasm or cytosol | 1.3.99.3 | PA0879 | -
2-Methylprop-2-enoyl-CoA (2-Methylbut-2-enoyl-CoA) | H2O + trans-2-Methylbut-2-enoyl-CoA <=> (S)-3-Hydroxy-2-methylbutyryl-CoA | cytoplasm or cytosol | 4.2.1.17 | PA0744 | -
3-hydroxyacyl-CoA dehydrogenase (2-Methylacetoacetyl-CoA) | NAD+ + (S)-3-Hydroxy-2-methylbutyryl-CoA <=> H+ + NADH + 2-Methyl-3-acetoacetyl-CoA | cytoplasm or cytosol | 1.1.1.35 | fabB [PA1609] | -
acetyl-CoA C-acyltransferase (2-Methyl-3-acetoacetyl-CoA) | CoA + 2-Methyl-3-acetoacetyl-CoA <=> Acetyl-CoA + Propanoyl-CoA | cytoplasm or cytosol | 2.3.1.16 | PA1736 | -
acyl-CoA dehydrogenase (2-methylbutnoyl-CoA) | O2 + 2 2-Methylbutanoyl-CoA => 2 H2O + 2 trans-2-Methylbut-2-enoyl-CoA | cytoplasm or cytosol | 1.3.99.2 | PA5020 | -
methylmalonyl-CoA mutase | (R)-Methylmalonyl-CoA => Succinyl-CoA | cytoplasm or cytosol | 5.4.99.2 | - | -

Subsystem: Isoleucine Catabolism